Veillonella_7 (cgj-tang/MAMBO_MCMC_run): Reactions with no subsystem (part 1 of 2)
Organism: an organism or community that the file does not name
272 reactions and 172 genes.

- H2O + H+ + met-L-ala-L ⇌ L-Alanine + L-Methionine in the cytosol_0. aminopeptidase, encoded by (kb|g.2971.peg.360) or (kb|g.2971.peg.206) or (kb|g.2971.peg.1406).
- H2O + ala-L-Thr-L ⇌ L-Alanine + L-Threonine in the cytosol_0. aminopeptidase, encoded by (kb|g.2971.peg.360) or (kb|g.2971.peg.1406) or (kb|g.2971.peg.206).
- H2O + ala-L-glu-L ⇌ L-Glutamate + L-Alanine in the cytosol_0. aminopeptidase, encoded by (kb|g.2971.peg.360) or (kb|g.2971.peg.1406) or (kb|g.2971.peg.206).
- H2O + gly-glu-L ⇌ L-Glutamate + Glycine in the cytosol_0. aminopeptidase, encoded by (kb|g.2971.peg.360) or (kb|g.2971.peg.1406) or (kb|g.2971.peg.206).
- H2O + 2 ATP + 2 L-Glutamine + Hydrogenobyrinate ⇌ 2 ADP + PPi + 2 L-Glutamate + Hydrogenobyrinate diamide in the cytosol_0. Hydrogenobyrinate  <=> Hydrogenobyrinate a,c diamide, encoded by kb|g.2971.peg.323.
- 2-Oxoglutarate + 4-Hydroxy-L-glutamate ⇌ L-Glutamate + 4-Hydroxy-2-oxoglutarate in the cytosol_0. 4-Hydroxy-L-glutamate:2-oxoglutarate aminotransferase (EC 2.6.1.23), encoded by (kb|g.2971.peg.1136) or (kb|g.2971.peg.856).
- ATP + L-Glutamate + 10-Formyltetrahydrofolate → ADP + Phosphate + H+ + 10-Formyl-THF-L-glutamate in the cytosol_0. 10-Formyltetrahydrofolate:L-glutamate ligase (ADP-forming) (EC 6.3.2.12, 6.3.2.17), encoded by (kb|g.2971.peg.183) and (kb|g.2971.peg.183).
- 37.16 H2O + 41.2914 ATP + 0.00793966 NAD + 0.00793966 NADP + 0.00793966 CoA + 0.00793966 FAD + 0.00793966 Pyridoxal phosphate + 0.00793966 S-Adenosyl-L-methionine + 0.261005 L-Glutamate + 0.00793966 Heme + 0.00793966 Mn2+ + 0.409331 Glycine + 0.00793966 Zn2+ + 0.267561 L-Alanine + 0.0424026 GTP + 0.323695 L-Lysine + 0.148326 L-Aspartate + 0.00793966 GSH + 0.00793966 Sulfate + 0.193398 L-Arginine + 0.0261242 CTP + 0.261005 L-Glutamine + 0.216753 L-Serine + 0.00793966 TPP + 0.00793966 Cu2+ + 0.113498 L-Methionine + 0.0282247 UTP + 0.00793966 Ca2+ + 0.0544956 L-Tryptophan + 0.176189 L-Phenylalanine + 0.11104 L-Tyrosine + 0.056954 L-Cysteine + 0.00793966 Tetrahydrofolate + 0.00793966 Cl- + 0.34746 L-Leucine + 0.01651 dATP + 0.00793966 Putrescine + 0.0819482 L-Histidine + 0.161028 L-Proline + 0.148326 L-Asparagine + 0.00793966 Co2+ + 0.307716 L-Valine + 0.186842 L-Threonine + 0.00793966 Calomide + 0.00793966 10-Formyltetrahydrofolate + 0.00793966 K+ + 0.00793966 Riboflavin + 0.0103665 dGTP + 0.00793966 Mg + 0.00793966 Spermidine + 0.270429 L-Isoleucine + 0.00793966 5-Methyltetrahydrofolate + 0.0103665 dCTP + 0.01651 TTP + 0.00793966 Siroheme + 0.00180606 Bactoprenyl diphosphate + 0.00793966 Fe2+ + 0.00793966 fe3 + 0.00180606 tcam + 0.00793966 ACP + 0.00793966 2-Demethylmenaquinone 8 + 0.00793966 Menaquinone 8 + 0.00858713 phosphatidylethanolamine dioctadecanoyl + 0.00858713 Phosphatidylglycerol dioctadecanoyl + 0.00793966 Ubiquinone-8 + 0.00180606 Peptidoglycan polymer (n subunits) + 0.00180606 glycerol teichoic acid (n=45), linked, unsubstituted + 0.00180606 glycerol teichoic acid (n=45), linked, D-ala substituted + 0.00180606 glycerol teichoic acid (n=45), linked, glucose substituted + 0.00858713 Diisoheptadecanoylphosphatidylethanolamine + 0.00858713 Dianteisoheptadecanoylphosphatidylethanolamine + 0.00858713 Diisoheptadecanoylphosphatidylglycerol + 0.00858713 Dianteisoheptadecanoylphosphatidylglycerol + 0.00180606 Stearoyllipoteichoic acid (n=24), linked, unsubstituted + 0.00180606 Isoheptadecanoyllipoteichoic acid (n=24), linked, unsubstituted + 0.00180606 Anteisoheptadecanoyllipoteichoic acid (n=24), linked, unsubstituted + 0.00180606 Stearoyllipoteichoic acid (n=24), linked, glucose substituted + 0.00180606 Isoheptadecanoyllipoteichoic acid (n=24), linked, glucose substituted + 0.00180606 Anteisoheptadecanoyllipoteichoic acid (n=24), linked, glucose substituted + 0.00180606 Stearoyllipoteichoic acid (n=24), linked, N-acetyl-D-glucosamine + 0.00180606 Isoheptadecanoyllipoteichoic acid (n=24), linked, N-acetyl-D-glucosamine + 0.00180606 Anteisoheptadecanoyllipoteichoic acid (n=24), linked, N-acetyl-D-glucosamine + 0.00180606 Stearoyllipoteichoic acid (n=24), linked, D-alanine substituted + 0.00180606 Isoheptadecanoyllipoteichoic acid (n=24), linked, D-alanine substituted + 0.00180606 Anteisoheptadecanoyllipoteichoic acid (n=24), linked, D-alanine substituted + 0.00858713 Stearoylcardiolipin (B. subtilis) + 0.00858713 Isoheptadecanoylcardiolipin (B. subtilis) + 0.00858713 Anteisoheptadecanoylcardiolipin (B. subtilis) + Protein biosynthesis + DNA replication + RNA transcription → 41.257 ADP + 41.2491 Phosphate + 0.184899 PPi + 41.257 H+ + 0.00793966 Dimethylbenzimidazole + 0.00793966 Cobinamide + Biomass + 0.00793966 apo-ACP + 0.00722423 Peptidoglycan polymer (n-1 subunits) in the cytosol_0. GramPositiveBiomass auto biomass, no gene assigned.
- Undecaprenyl-diphospho-N-acetylmuramoyl--N-acetylglucosamine-L-ala-D-glu-meso-2-6-diaminopimeloyl-D-ala-D-ala + Peptidoglycan polymer (n-1 subunits) ⇌ Bactoprenyl diphosphate + Peptidoglycan polymer (n subunits) in the cytosol_0. Peptidoglycan subunit synthesis, encoded by (kb|g.2971.peg.968) or (kb|g.2971.peg.296).
- Prenol-45n teichoic acid-glucose substituted + Peptidoglycan polymer (n-1 subunits) → Undecaprenylphosphate + glycerol teichoic acid (n=45), linked, glucose substituted in the cytosol_0. Teichoic acid (glucose substituted) export (EC 3.6.3.40), encoded by unknown gene.
- Prenol-45n teichoic acid-alanine substituted + Peptidoglycan polymer (n-1 subunits) → Undecaprenylphosphate + glycerol teichoic acid (n=45), linked, D-ala substituted in the cytosol_0. Teichoic acid (D-alanine substituted) export (EC 3.6.3.40), encoded by unknown gene.
- Prenol-45n teichoic acid + Peptidoglycan polymer (n-1 subunits) → Undecaprenylphosphate + glycerol teichoic acid (n=45), linked, unsubstituted in the cytosol_0. Teichoic acid (unsubstituted) export (EC 3.6.3.40), encoded by unknown gene.
- H2O + gly-asp-L ⇌ Glycine + L-Aspartate in the cytosol_0. aminopeptidase (EC 3.4.13.18), encoded by (kb|g.2971.peg.360) or (kb|g.2971.peg.1406) or (kb|g.2971.peg.206).
- H2O + Gly-Cys ⇌ Glycine + L-Cysteine in the cytosol_0. Gly-Cys aminopeptidase (EC 3.4.11.2), encoded by (kb|g.2971.peg.360) or (kb|g.2971.peg.1406) or (kb|g.2971.peg.206).
- H2O + gly-asn-L ⇌ Glycine + L-Asparagine in the cytosol_0. aminopeptidase, encoded by (kb|g.2971.peg.360) or (kb|g.2971.peg.1406) or (kb|g.2971.peg.206).
- H2O + Gly-Leu ⇌ Glycine + L-Leucine in the cytosol_0. Gly-Leu aminopeptidase (EC 3.4.11.2), encoded by (kb|g.2971.peg.360) or (kb|g.2971.peg.1406) or (kb|g.2971.peg.206).
- H2O + L-alanylglycine ⇌ Glycine + L-Alanine in the cytosol_0. aminopeptidase (EC 3.4.13.18), encoded by (kb|g.2971.peg.360) or (kb|g.2971.peg.1406) or (kb|g.2971.peg.206).
- H2O + Gly-Gln ⇌ Glycine + L-Glutamine in the cytosol_0. aminopeptidase (EC 3.4.13.18), encoded by (kb|g.2971.peg.360) or (kb|g.2971.peg.1406) or (kb|g.2971.peg.206).
- H2O + Gly-Phe ⇌ Glycine + L-Phenylalanine in the cytosol_0. Gly-Phe aminopeptidase (EC 3.4.11.2), encoded by (kb|g.2971.peg.360) or (kb|g.2971.peg.1406) or (kb|g.2971.peg.206).
- H2O + Gly-Tyr ⇌ Glycine + L-Tyrosine in the cytosol_0. Gly-Try aminopeptidase (EC 3.4.11.2), encoded by (kb|g.2971.peg.360) or (kb|g.2971.peg.1406) or (kb|g.2971.peg.206).
- H2O + Gly-Met ⇌ Glycine + L-Methionine in the cytosol_0. aminopeptidase (EC 3.4.13.18), encoded by (kb|g.2971.peg.360) or (kb|g.2971.peg.1406) or (kb|g.2971.peg.206).
- ATP + L-Tyrosine + L-Cysteine + 1-deoxy-D-xylulose5-phosphate → H2O + CO2 + PPi + AMP + L-Alanine + 4-Methyl-5--2-phosphoethyl-thiazole + 4-Hydroxy-benzylalcohol in the cytosol_0. thiazole phosphate synthesis, encoded by (kb|g.2971.peg.418) and (kb|g.2971.peg.97) and (kb|g.2971.peg.1095) and ((kb|g.2971.peg.365) or (kb|g.2971.peg.288)) and unknown genes.
- H2O + ala-L-asp-L ⇌ L-Alanine + L-Aspartate in the cytosol_0. aminopeptidase (EC 3.4.13.18), encoded by (kb|g.2971.peg.360) or (kb|g.2971.peg.1406) or (kb|g.2971.peg.206).
- H2O + Ala-His ⇌ L-Alanine + L-Histidine in the cytosol_0. aminopeptidase (EC 3.4.13.18), encoded by (kb|g.2971.peg.360) or (kb|g.2971.peg.1406) or (kb|g.2971.peg.206).
- H2O + Ala-Gln ⇌ L-Alanine + L-Glutamine in the cytosol_0. aminopeptidase (EC 3.4.13.18), encoded by (kb|g.2971.peg.360) or (kb|g.2971.peg.1406) or (kb|g.2971.peg.206).
- Succinate + Cystathionine ⇌ L-Cysteine + O-Succinyl-L-homoserine in the cytosol_0. O-Succinyl-L-homoserine succinate-lyase (adding cysteine) (EC 2.5.1.48), encoded by kb|g.2971.peg.1518.
- H2O [cytosol_0] + ATP [cytosol_0] + 2 Citrate [extracellular_0] + fe3 [extracellular_0] → ADP [cytosol_0] + Phosphate [cytosol_0] + H+ [cytosol_0] + 2 Citrate [cytosol_0] + fe3 [cytosol_0]. iron (III) dicitrate transport via ABC system, encoded by (kb|g.2971.peg.1309) or (kb|g.2971.peg.839).
- Citrate ⇌ Acetate + Oxaloacetate in the cytosol_0. Citrate oxaloacetate-lyase ((pro-3S)-CH2COO- -->acetate) (EC 4.1.3.6), encoded by (kb|g.2971.peg.881) or (kb|g.2971.peg.528) or (kb|g.2971.peg.803).
- ATP + H2CO3 + AIR → ADP + Phosphate + H+ + 5'-Phosphoribosyl-4-carboxy-5-aminoimidazole in the cytosol_0. NCAIR synthetase and NCAIR mutase, encoded by (kb|g.2971.peg.1433) and unknown gene.
- H+ + hexadecanoyl-acp + Malonyl-acyl-carrierprotein- → CO2 + ACP + 3-Oxooctodecanoyl-ACP in the cytosol_0. 3-Oxooctodecanoyl-ACP:malonyl-[acyl-carrier-protein] C-acyltransferase (decarboxylating) (EC 2.3.1.0), encoded by (kb|g.2971.peg.1191) and (kb|g.2971.peg.1016).
- Isobutyryl-CoA + ACP ⇌ CoA + isobutyryl-ACP in the cytosol_0. 2-methylpropionyl-CoA:[acyl-carrier-protein] transferase (EC 2.3.1.0), encoded by kb|g.2971.peg.1781.
- H+ + Malonyl-acyl-carrierprotein- + isobutyryl-ACP → CO2 + ACP + 4-methyl-3-oxo-pentanoyl-ACP in the cytosol_0. 2-methylpropionyl-ACP:malonyl-[acyl-carrier-protein] C-acyltransferase (decarboxylating) (EC 2.3.1.0), encoded by (kb|g.2971.peg.1191) and (kb|g.2971.peg.1016).
- CoA + 13-methyl-tetra-decanoyl-ACP ⇌ fa3coa + ACP in the cytosol_0. 13-methyl-tetra-decanoyl-ACP:[acyl-carrier-protein] transferase (EC 2.3.1.0), encoded by kb|g.2971.peg.1781.
- fa3coa + 1-isopentadecanoyl-sn-glycerol 3-phosphate → CoA + 1,2-diisopentadecanoyl-sn-glycerol 3-phosphate in the cytosol_0. isopentadecanoyl-1-acylglycerol-3-phosphate O-acyltransferase (EC 2.3.1.51), encoded by kb|g.2971.peg.1332.
- CTP + 1,2-diisopentadecanoyl-sn-glycerol 3-phosphate ⇌ PPi + CDP-1,2-diisopentadecanoylglycerol in the cytosol_0. isopentadecanoyl-phosphatidate cytidylyltransferase (EC 2.7.7.41), encoded by kb|g.2971.peg.49.
- L-Serine + CDP-1,2-diisopentadecanoylglycerol → CMP + H+ + Diisopentadecanoylphosphatidylserine in the cytosol_0. isopentadecanoyl-CDPdiacylglycerol-serine O-phosphatidyltransferase (EC 2.7.8.8), encoded by kb|g.2971.peg.639.
- 2 H+ + Diisopentadecanoylphosphatidylserine ⇌ CO2 + Diisopentadecanoylphosphatidylethanolamine in the cytosol_0. isopentadecanoyl-phosphatidylserine decarboxylase (EC 4.1.1.65), encoded by kb|g.2971.peg.977.
- Glycerol-3-phosphate + fa3coa → CoA + 1-isopentadecanoyl-sn-glycerol 3-phosphate in the cytosol_0. isopentadecanoyl-glycerol-3-phosphate O-acyltransferase (EC 2.3.1.15), encoded by ((kb|g.2971.peg.110) or (kb|g.2971.peg.1648)) and (kb|g.2971.peg.1028).
- CoA + 14-methyl-hexa-decanoyl-ACP ⇌ fa12coa + ACP in the cytosol_0. 14-methyl-hexa-decanoyl-ACP:[acyl-carrier-protein] transferase (EC 2.3.1.0), encoded by kb|g.2971.peg.1781.
- fa12coa + 1-anteisoheptadecanoyl-sn-glycerol 3-phosphate → CoA + 1,2-dianteisoheptadecanoyl-sn-glycerol 3-phosphate in the cytosol_0. anteisoheptadecanoyl-1-acylglycerol-3-phosphate O-acyltransferase (EC 2.3.1.51), encoded by kb|g.2971.peg.1332.
- CTP + 1,2-dianteisoheptadecanoyl-sn-glycerol 3-phosphate ⇌ PPi + CDP-1,2-dianteisoheptadecanoylglycerol in the cytosol_0. anteisoheptadecanoyl-phosphatidate cytidylyltransferase (EC 2.7.7.41), encoded by kb|g.2971.peg.49.
- L-Serine + CDP-1,2-dianteisoheptadecanoylglycerol → CMP + H+ + Dianteisoheptadecanoylphosphatidylserine in the cytosol_0. anteisoheptadecanoyl-CDPdiacylglycerol-serine O-phosphatidyltransferase (EC 2.7.8.8), encoded by kb|g.2971.peg.639.
- 2 H+ + Dianteisoheptadecanoylphosphatidylserine ⇌ CO2 + Dianteisoheptadecanoylphosphatidylethanolamine in the cytosol_0. anteisoheptadecanoyl-phosphatidylserine decarboxylase (EC 4.1.1.65), encoded by kb|g.2971.peg.977.
- Glycerol-3-phosphate + CDP-1,2-dianteisoheptadecanoylglycerol → CMP + Dianteisoheptadecanoylphosphatidylglycerophosphate in the cytosol_0. anteisoheptadecanoyl-CDPdiacylglycerol:sn-glycerol-3-phosphate 3-phosphatidyltransferase (EC 2.7.8.5), encoded by unknown gene.
- H2O + Dianteisoheptadecanoylphosphatidylglycerophosphate → Phosphate + H+ + Dianteisoheptadecanoylphosphatidylglycerol in the cytosol_0. anteisoheptadecanoyl-Phosphatidylglycerophosphate phosphohydrolase (EC 3.1.3.27), encoded by unknown gene.
- 2 Dianteisoheptadecanoylphosphatidylglycerol → Glycerol + Anteisoheptadecanoylcardiolipin (B. subtilis) in the cytosol_0. anteisoheptadecanoyl-cardiolipin synthase, encoded by unknown gene.
- H2O + 1,2-dianteisoheptadecanoyl-sn-glycerol 3-phosphate → Phosphate + H+ + 1,2-Dianteisoheptadecanoyl-sn-glycerol in the cytosol_0. anteisoheptadecanoyl-phosphatidic acid phosphatase (EC 3.1.3.4), encoded by unknown gene.
- UDP-glucose + 1,2-Dianteisoheptadecanoyl-sn-glycerol → UDP + Monoglucosyl-1,2 dianteisoheptadecanoylglycerol in the cytosol_0. anteisoheptadecanoyl-UDP-glucosyltransferase (monoglucosyl), encoded by unknown gene.
- UDP-glucose + Monoglucosyl-1,2 dianteisoheptadecanoylglycerol → UDP + Diglucosyl-1,2 dianteisoheptadecanoylglycerol in the cytosol_0. anteisoheptadecanoyl-UDP-glucosyltransferase (diglucosyl), encoded by unknown gene.
- 24 CDPglycerol + Diglucosyl-1,2 dianteisoheptadecanoylglycerol → 24 CMP + Anteisoheptadecanoyllipoteichoic acid (n=24), linked, unsubstituted in the cytosol_0. anteisoheptadecanoyl-lipoteichoic acid synthesis (n=24), linked, unsubstituted (EC 2.7.8.12), encoded by unknown gene.
- 24 UDP-N-acetylglucosamine + Anteisoheptadecanoyllipoteichoic acid (n=24), linked, unsubstituted ⇌ 24 UDP + Anteisoheptadecanoyllipoteichoic acid (n=24), linked, N-acetyl-D-glucosamine in the cytosol_0. anteisoheptadecanoyl-lipoteichoic acid synthesis (n=24), linked, N-acetylglucosamine substituted (EC 2.7.8.-), encoded by kb|g.2971.peg.701.
- 24 UDP-glucose + Anteisoheptadecanoyllipoteichoic acid (n=24), linked, unsubstituted → 24 UDP + Anteisoheptadecanoyllipoteichoic acid (n=24), linked, glucose substituted in the cytosol_0. anteisoheptadecanoyl-lipoteichoic acid synthesis (n=24), linked, glucose substituted (EC 2.4.1.52), encoded by unknown gene.
- 24 ATP + 24 D-Alanine + Anteisoheptadecanoyllipoteichoic acid (n=24), linked, unsubstituted → 24 PPi + 24 AMP + Anteisoheptadecanoyllipoteichoic acid (n=24), linked, D-alanine substituted in the cytosol_0. anteisoheptadecanoyl-lipoteichoic acid synthesis (n=24), unlinked, D-alanine substituted, encoded by unknown gene.
- Glycerol-3-phosphate + fa12coa → CoA + 1-anteisoheptadecanoyl-sn-glycerol 3-phosphate in the cytosol_0. anteisoheptadecanoyl-glycerol-3-phosphate O-acyltransferase (EC 2.3.1.15), encoded by ((kb|g.2971.peg.110) or (kb|g.2971.peg.1648)) and (kb|g.2971.peg.1028).
- CoA + Octodecanoyl-ACP ⇌ strcoa + ACP in the cytosol_0. stearyl-ACP:[acyl-carrier-protein] transferase (EC 2.3.1.3), encoded by kb|g.2971.peg.1781.
- strcoa + 1-octadecanoyl-sn-glycerol 3-phosphate → CoA + 1,2-dioctadecanoyl-sn-glycerol 3-phosphate in the cytosol_0. stearoyl-1-acylglycerol-3-phosphate O-acyltransferase (EC 2.3.1.51), encoded by kb|g.2971.peg.1332.
- CTP + 1,2-dioctadecanoyl-sn-glycerol 3-phosphate ⇌ PPi + CDP-1,2-dioctadecanoylglycerol in the cytosol_0. CDP-diacylglycerol synthetase (n-C18:0) (EC 2.7.7.41), encoded by kb|g.2971.peg.49.
- L-Serine + CDP-1,2-dioctadecanoylglycerol → CMP + H+ + phosphatidylserine dioctadecanoyl in the cytosol_0. Phosphatidylserine syntase (n-C18:0) (EC 2.7.8.8), encoded by kb|g.2971.peg.639.
- 2 H+ + phosphatidylserine dioctadecanoyl ⇌ CO2 + phosphatidylethanolamine dioctadecanoyl in the cytosol_0. Phosphatidylserine decarboxylase (n-C18:0) (EC 4.1.1.65), encoded by kb|g.2971.peg.977.
- Glycerol-3-phosphate + CDP-1,2-dioctadecanoylglycerol → CMP + Phosphatidylglycerophosphate dioctadecanoyl in the cytosol_0. Phosphatidylglycerol synthase (n-C18:0) (EC 2.7.8.5), encoded by unknown gene.
- H2O + Phosphatidylglycerophosphate dioctadecanoyl → Phosphate + H+ + Phosphatidylglycerol dioctadecanoyl in the cytosol_0. phosphatidylglycerol phosphate phosphatase (n-C18:0) (EC 3.1.3.27), encoded by unknown gene.
- 2 Phosphatidylglycerol dioctadecanoyl → Glycerol + Stearoylcardiolipin (B. subtilis) in the cytosol_0. stearoyl-cardiolipin synthase, encoded by unknown gene.
- H2O + 1,2-dioctadecanoyl-sn-glycerol 3-phosphate → Phosphate + H+ + 1,2-Diacyl-sn-glycerol dioctadecanoyl in the cytosol_0. Phosphatidate phosphatase (n-C18:0) (EC 3.1.3.4), encoded by unknown gene.
- UDP-glucose + 1,2-Diacyl-sn-glycerol dioctadecanoyl → UDP + Monoglucosyl-1,2 distearoylglycerol in the cytosol_0. stearoyl-UDP-glucosyltransferase (monoglucosyl), encoded by unknown gene.
- UDP-glucose + Monoglucosyl-1,2 distearoylglycerol → UDP + Diglucosyl-1,2 distearoylglycerol in the cytosol_0. stearoyl-UDP-glucosyltransferase (diglucosyl), encoded by unknown gene.
- 24 CDPglycerol + Diglucosyl-1,2 distearoylglycerol → 24 CMP + Stearoyllipoteichoic acid (n=24), linked, unsubstituted in the cytosol_0. stearoyl-lipoteichoic acid synthesis (n=24), linked, unsubstituted (EC 2.7.8.12), encoded by unknown gene.
- 24 UDP-N-acetylglucosamine + Stearoyllipoteichoic acid (n=24), linked, unsubstituted ⇌ 24 UDP + Stearoyllipoteichoic acid (n=24), linked, N-acetyl-D-glucosamine in the cytosol_0. stearoyl-lipoteichoic acid synthesis (n=24), linked, N-acetylglucosamine substituted (EC 2.7.8.-), encoded by kb|g.2971.peg.701.
- 24 UDP-glucose + Stearoyllipoteichoic acid (n=24), linked, unsubstituted → 24 UDP + Stearoyllipoteichoic acid (n=24), linked, glucose substituted in the cytosol_0. stearoyl-lipoteichoic acid synthesis (n=24), linked, glucose substituted (EC 2.4.1.52), encoded by unknown gene.
- 24 ATP + 24 D-Alanine + Stearoyllipoteichoic acid (n=24), linked, unsubstituted → 24 PPi + 24 AMP + Stearoyllipoteichoic acid (n=24), linked, D-alanine substituted in the cytosol_0. stearoyl-lipoteichoic acid synthesis (n=24), unlinked, D-alanine substituted, encoded by unknown gene.
- Isovaleryl-CoA + ACP ⇌ CoA + isovaleryl-ACP in the cytosol_0. 3-methylbutanoyl-CoA:[acyl-carrier-protein] transferase (EC 2.3.1.0), encoded by kb|g.2971.peg.1781.
- H+ + Malonyl-acyl-carrierprotein- + isovaleryl-ACP → CO2 + ACP + 5-methyl-3-oxo-hexanoyl-ACP in the cytosol_0. 3-methylbutanoyl-ACP:malonyl-[acyl-carrier-protein] C-acyltransferase (decarboxylating) (EC 2.3.1.0), encoded by (kb|g.2971.peg.1191) and (kb|g.2971.peg.1016).
- CoA + 14-methyl-pentadecanoyl-ACP ⇌ fa6coa + ACP in the cytosol_0. 14-methyl-pentadecanoyl-ACP:[acyl-carrier-protein] transferase (EC 2.3.1.0), encoded by kb|g.2971.peg.1781.
- fa6coa + 1-isohexadecanoyl-sn-glycerol 3-phosphate → CoA + 1,2-diisohexadecanoyl-sn-glycerol 3-phosphate in the cytosol_0. isohexadecanoyl-1-acylglycerol-3-phosphate O-acyltransferase (EC 2.3.1.51), encoded by kb|g.2971.peg.1332.
- CTP + 1,2-diisohexadecanoyl-sn-glycerol 3-phosphate ⇌ PPi + CDP-1,2-diisohexadecanoylglycerol in the cytosol_0. isohexadecanoyl-phosphatidate cytidylyltransferase (EC 2.7.7.41), encoded by kb|g.2971.peg.49.
- L-Serine + CDP-1,2-diisohexadecanoylglycerol → CMP + H+ + Diisohexadecanoylphosphatidylserine in the cytosol_0. isohexadecanoyl-CDPdiacylglycerol-serine O-phosphatidyltransferase (EC 2.7.8.8), encoded by kb|g.2971.peg.639.
- 2 H+ + Diisohexadecanoylphosphatidylserine ⇌ CO2 + Diisohexadecanoylphosphatidylethanolamine in the cytosol_0. isohexadecanoyl-phosphatidylserine decarboxylase (EC 4.1.1.65), encoded by kb|g.2971.peg.977.
- Glycerol-3-phosphate + fa6coa → CoA + 1-isohexadecanoyl-sn-glycerol 3-phosphate in the cytosol_0. isohexadecanoyl-glycerol-3-phosphate O-acyltransferase (EC 2.3.1.15), encoded by ((kb|g.2971.peg.110) or (kb|g.2971.peg.1648)) and (kb|g.2971.peg.1028).
- CoA + 12-methyl-tridecanoyl-ACP ⇌ fa1coa + ACP in the cytosol_0. 12-methyl-tridecanoyl-ACP:[acyl-carrier-protein] transferase (EC 2.3.1.0), encoded by kb|g.2971.peg.1781.
- Glycerol-3-phosphate + fa1coa → CoA + 1-isotetradecanoyl-sn-glycerol 3-phosphate in the cytosol_0. isotetradecanoyl-glycerol-3-phosphate O-acyltransferase (EC 2.3.1.15), encoded by ((kb|g.2971.peg.110) or (kb|g.2971.peg.1648)) and (kb|g.2971.peg.1028).
- fa1coa + 1-isotetradecanoyl-sn-glycerol 3-phosphate → CoA + 1,2-diisotetradecanoyl-sn-glycerol 3-phosphate in the cytosol_0. isotetradecanoyl-1-acylglycerol-3-phosphate O-acyltransferase (EC 2.3.1.51), encoded by kb|g.2971.peg.1332.
- CTP + 1,2-diisotetradecanoyl-sn-glycerol 3-phosphate ⇌ PPi + CDP-1,2-diisotetradecanoylglycerol in the cytosol_0. isotetradecanoyl-phosphatidate cytidylyltransferase (EC 2.7.7.41), encoded by kb|g.2971.peg.49.
- L-Serine + CDP-1,2-diisotetradecanoylglycerol → CMP + H+ + Diisotetradecanoylphosphatidylserine in the cytosol_0. isotetradecanoyl-CDPdiacylglycerol-serine O-phosphatidyltransferase (EC 2.7.8.8), encoded by kb|g.2971.peg.639.
- 2 H+ + Diisotetradecanoylphosphatidylserine ⇌ CO2 + Diisotetradecanoylphosphatidylethanolamine in the cytosol_0. isotetradecanoyl-phosphatidylserine decarboxylase (EC 4.1.1.65), encoded by kb|g.2971.peg.977.
- CoA + 12-methyl-tetra-decanoyl-ACP ⇌ fa4coa + ACP in the cytosol_0. 12-methyl-tetra-decanoyl-ACP:[acyl-carrier-protein] transferase (EC 2.3.1.0), encoded by kb|g.2971.peg.1781.
- Glycerol-3-phosphate + fa4coa → CoA + 1-anteisopentadecanoyl-sn-glycerol 3-phosphate in the cytosol_0. anteisopentadecanoyl-glycerol-3-phosphate O-acyltransferase (EC 2.3.1.15), encoded by ((kb|g.2971.peg.110) or (kb|g.2971.peg.1648)) and (kb|g.2971.peg.1028).
- fa4coa + 1-anteisopentadecanoyl-sn-glycerol 3-phosphate → CoA + 1,2-dianteisopentadecanoyl-sn-glycerol 3-phosphate in the cytosol_0. anteisopentadecanoyl-1-acylglycerol-3-phosphate O-acyltransferase (EC 2.3.1.51), encoded by kb|g.2971.peg.1332.
- CTP + 1,2-dianteisopentadecanoyl-sn-glycerol 3-phosphate ⇌ PPi + CDP-1,2-dianteisopentadecanoylglycerol in the cytosol_0. anteisopentadecanoyl-phosphatidate cytidylyltransferase (EC 2.7.7.41), encoded by kb|g.2971.peg.49.
- L-Serine + CDP-1,2-dianteisopentadecanoylglycerol → CMP + H+ + Dianteisopentadecanoylphosphatidylserine in the cytosol_0. anteisopentadecanoyl-CDPdiacylglycerol-serine O-phosphatidyltransferase (EC 2.7.8.8), encoded by kb|g.2971.peg.639.
- 2 H+ + Dianteisopentadecanoylphosphatidylserine ⇌ CO2 + Dianteisopentadecanoylphosphatidylethanolamine in the cytosol_0. anteisopentadecanoyl-phosphatidylserine decarboxylase (EC 4.1.1.65), encoded by kb|g.2971.peg.977.
- 2-Methylbutyryl-CoA + ACP ⇌ CoA + 2-methylbutyryl-ACP in the cytosol_0. 2-methylbutanoyl-CoA:[acyl-carrier-protein] transferase (EC 2.3.1.0), encoded by kb|g.2971.peg.1781.
- H+ + Malonyl-acyl-carrierprotein- + 2-methylbutyryl-ACP → CO2 + ACP + 4-methyl-3-oxo-hexanoyl-ACP in the cytosol_0. 4-methyl-3-oxo-hexanoyl-ACP:malonyl-[acyl-carrier-protein] C-acyltransferase (decarboxylating) (EC 2.3.1.0), encoded by (kb|g.2971.peg.1191) and (kb|g.2971.peg.1016).
- CoA + Myristoyl-ACP ⇌ Myristoyl-CoA + ACP in the cytosol_0. tetradecanoyl-ACP:[acyl-carrier-protein] transferase, encoded by kb|g.2971.peg.1781.
- Glycerol-3-phosphate + Myristoyl-CoA → CoA + 1-tetradecanoyl-sn-glycerol 3-phosphate in the cytosol_0. myristoyl-glycerol-3-phosphate O-acyltransferase (EC 2.3.1.15), encoded by ((kb|g.2971.peg.110) or (kb|g.2971.peg.1648)) and (kb|g.2971.peg.1028).
- Myristoyl-CoA + 1-tetradecanoyl-sn-glycerol 3-phosphate → CoA + 1,2-ditetradecanoyl-sn-glycerol 3-phosphate in the cytosol_0. myristoyl-1-acylglycerol-3-phosphate O-acyltransferase (EC 2.3.1.51), encoded by kb|g.2971.peg.1332.
- CTP + 1,2-ditetradecanoyl-sn-glycerol 3-phosphate ⇌ PPi + CDP-1,2-ditetradecanoylglycerol in the cytosol_0. CDP-diacylglycerol synthetase (n-C14:0) (EC 2.7.7.41), encoded by kb|g.2971.peg.49.
- L-Serine + CDP-1,2-ditetradecanoylglycerol → CMP + H+ + phosphatidylserine ditetradecanoyl in the cytosol_0. Phosphatidylserine syntase (n-C14:0) (EC 2.7.8.8), encoded by kb|g.2971.peg.639.
- 2 H+ + phosphatidylserine ditetradecanoyl ⇌ CO2 + phosphatidylethanolamine ditetradecanoyl in the cytosol_0. Phosphatidylserine decarboxylase (n-C14:0) (EC 4.1.1.65), encoded by kb|g.2971.peg.977.
- Myristoyl-ACP + 1-tetradecanoyl-sn-glycerol 3-phosphate → ACP + 1,2-ditetradecanoyl-sn-glycerol 3-phosphate in the cytosol_0. 1-tetradecanoyl-sn-glycerol 3-phosphate O-acyltransferase (n-C14:0) (EC 2.3.1.51), encoded by kb|g.2971.peg.1332.
- CoA + 15-methyl-hexa-decanoyl-ACP ⇌ fa11coa + ACP in the cytosol_0. 15-methyl-hexa-decanoyl-ACP:[acyl-carrier-protein] transferase (EC 2.3.1.0), encoded by kb|g.2971.peg.1781.
- fa11coa + 1-isoheptadecanoyl-sn-glycerol 3-phosphate → CoA + 1,2-diisoheptadecanoyl-sn-glycerol 3-phosphate in the cytosol_0. isoheptadecanoyl-1-acylglycerol-3-phosphate O-acyltransferase (EC 2.3.1.51), encoded by kb|g.2971.peg.1332.
- CTP + 1,2-diisoheptadecanoyl-sn-glycerol 3-phosphate ⇌ PPi + CDP-1,2-diisoheptadecanoylglycerol in the cytosol_0. isoheptadecanoyl-phosphatidate cytidylyltransferase (EC 2.7.7.41), encoded by kb|g.2971.peg.49.
- L-Serine + CDP-1,2-diisoheptadecanoylglycerol → CMP + H+ + Diisoheptadecanoylphosphatidylserine in the cytosol_0. isoheptadecanoyl-CDPdiacylglycerol-serine O-phosphatidyltransferase (EC 2.7.8.8), encoded by kb|g.2971.peg.639.
- 2 H+ + Diisoheptadecanoylphosphatidylserine ⇌ CO2 + Diisoheptadecanoylphosphatidylethanolamine in the cytosol_0. isoheptadecanoyl-phosphatidylserine decarboxylase (EC 4.1.1.65), encoded by kb|g.2971.peg.977.
- Glycerol-3-phosphate + CDP-1,2-diisoheptadecanoylglycerol → CMP + Diisoheptadecanoylphosphatidylglycerophosphate in the cytosol_0. isoheptadecanoyl-CDPdiacylglycerol:sn-glycerol-3-phosphate 3-phosphatidyltransferase (EC 2.7.8.5), encoded by unknown gene.
- H2O + Diisoheptadecanoylphosphatidylglycerophosphate → Phosphate + H+ + Diisoheptadecanoylphosphatidylglycerol in the cytosol_0. isoheptadecanoyl-Phosphatidylglycerophosphate phosphohydrolase (EC 3.1.3.27), encoded by unknown gene.
- 2 Diisoheptadecanoylphosphatidylglycerol → Glycerol + Isoheptadecanoylcardiolipin (B. subtilis) in the cytosol_0. isoheptadecanoyl-cardiolipin synthase, encoded by unknown gene.
- H2O + 1,2-diisoheptadecanoyl-sn-glycerol 3-phosphate → Phosphate + H+ + 1,2-Diisoheptadecanoyl-sn-glycerol in the cytosol_0. isoheptadecanoyl-phosphatidic acid phosphatase (EC 3.1.3.4), encoded by unknown gene.
- UDP-glucose + 1,2-Diisoheptadecanoyl-sn-glycerol → UDP + Monoglucosyl-1,2 diisoheptadecanoylglycerol in the cytosol_0. isoheptadecanoyl-UDP-glucosyltransferase (monoglucosyl), encoded by unknown gene.
- UDP-glucose + Monoglucosyl-1,2 diisoheptadecanoylglycerol → UDP + Diglucosyl-1,2 diisoheptadecanoylglycerol in the cytosol_0. isoheptadecanoyl-UDP-glucosyltransferase (diglucosyl), encoded by unknown gene.
- 24 CDPglycerol + Diglucosyl-1,2 diisoheptadecanoylglycerol → 24 CMP + Isoheptadecanoyllipoteichoic acid (n=24), linked, unsubstituted in the cytosol_0. isoheptadecanoyl-lipoteichoic acid synthesis (n=24), linked, unsubstituted (EC 2.7.8.12), encoded by unknown gene.
- 24 UDP-N-acetylglucosamine + Isoheptadecanoyllipoteichoic acid (n=24), linked, unsubstituted ⇌ 24 UDP + Isoheptadecanoyllipoteichoic acid (n=24), linked, N-acetyl-D-glucosamine in the cytosol_0. isoheptadecanoyl-lipoteichoic acid synthesis (n=24), linked, N-acetylglucosamine substituted (EC 2.7.8.-), encoded by kb|g.2971.peg.701.
- 24 UDP-glucose + Isoheptadecanoyllipoteichoic acid (n=24), linked, unsubstituted → 24 UDP + Isoheptadecanoyllipoteichoic acid (n=24), linked, glucose substituted in the cytosol_0. isoheptadecanoyl-lipoteichoic acid synthesis (n=24), linked, glucose substituted (EC 2.4.1.52), encoded by unknown gene.
- 24 ATP + 24 D-Alanine + Isoheptadecanoyllipoteichoic acid (n=24), linked, unsubstituted → 24 PPi + 24 AMP + Isoheptadecanoyllipoteichoic acid (n=24), linked, D-alanine substituted in the cytosol_0. isoheptadecanoyl-lipoteichoic acid synthesis (n=24), unlinked, D-alanine substituted, encoded by unknown gene.
- Glycerol-3-phosphate + fa11coa → CoA + 1-isoheptadecanoyl-sn-glycerol 3-phosphate in the cytosol_0. isoheptadecanoyl-glycerol-3-phosphate O-acyltransferase (EC 2.3.1.15), encoded by ((kb|g.2971.peg.110) or (kb|g.2971.peg.1648)) and (kb|g.2971.peg.1028).
- NADPH + H+ + 4-methyl-3-oxo-hexanoyl-ACP ⇌ NADP + 4-methyl-3-hydroxy-hexanoyl-ACP in the cytosol_0. 4-methyl-3-oxo-hexanoyl-ACP:NADP+ oxidoreductase (EC 1.1.1.0), encoded by kb|g.2971.peg.1699.
- 4-methyl-3-hydroxy-hexanoyl-ACP ⇌ H2O + 4-methyl-trans-hex-2-enoyl-ACP in the cytosol_0. 4-methyl-3-hydroxy-hexanoyl-ACP hydro-lyase (EC 4.2.1.0), encoded by kb|g.2971.peg.796.
- NADH + H+ + 4-methyl-trans-hex-2-enoyl-ACP → NAD + 4-methyl-hexanoyl-ACP in the cytosol_0. 4-methyl-trans-hex-2-enoyl-ACP:NAD+ oxidoreductase (A-specific) (EC 1.3.1.0), encoded by unknown gene.
- H+ + Malonyl-acyl-carrierprotein- + 4-methyl-hexanoyl-ACP → CO2 + ACP + 6-methyl-3-oxo-octanoyl-ACP in the cytosol_0. 4-methyl-hexanoyl-ACP:malonyl-[acyl-carrier-protein] C-acyltransferase (decarboxylating) (EC 2.3.1.0), encoded by (kb|g.2971.peg.1191) and (kb|g.2971.peg.1016).
- NADPH + H+ + 6-methyl-3-oxo-octanoyl-ACP ⇌ NADP + 6-methyl-3-hydroxy-octanoyl-ACP in the cytosol_0. 6-methyl-3-oxo-octanoyl-ACP:NADP+ oxidoreductase (EC 1.1.1.0), encoded by kb|g.2971.peg.1699.
- 6-methyl-3-hydroxy-octanoyl-ACP ⇌ H2O + 6-methyl-trans-oct-2-enoyl-ACP in the cytosol_0. 6-methyl-3-hydroxy-octanoyl-ACP hydro-lyase (EC 4.2.1.0), encoded by kb|g.2971.peg.796.
- NADH + H+ + 6-methyl-trans-oct-2-enoyl-ACP → NAD + 6-methyl-octanoyl-ACP in the cytosol_0. 6-methyl-trans-oct-2-enoyl-ACP:NAD+ oxidoreductase (A-specific) (EC 1.3.1.0), encoded by unknown gene.
- H+ + Malonyl-acyl-carrierprotein- + 6-methyl-octanoyl-ACP → CO2 + ACP + 8-methyl-3-oxo-decanoyl-ACP in the cytosol_0. 6-methyl-octanoyl-ACP:malonyl-[acyl-carrier-protein] C-acyltransferase (decarboxylating) (EC 2.3.1.0), encoded by (kb|g.2971.peg.1191) and (kb|g.2971.peg.1016).
- NADPH + H+ + 8-methyl-3-oxo-decanoyl-ACP ⇌ NADP + 8-methyl-3-hydroxy-decanoyl-ACP in the cytosol_0. 8-methyl-3-oxo-decanoyl-ACP:NADP+ oxidoreductase (EC 1.1.1.0), encoded by kb|g.2971.peg.1699.
- 8-methyl-3-hydroxy-decanoyl-ACP ⇌ H2O + 8-methyl-trans-dec-2-enoyl-ACP in the cytosol_0. 8-methyl-3-hydroxy-decanoyl-ACP hydro-lyase (EC 4.2.1.0), encoded by kb|g.2971.peg.796.
- NADH + H+ + 8-methyl-trans-dec-2-enoyl-ACP → NAD + 8-methyl-decanoyl-ACP in the cytosol_0. 8-methyl-trans-dec-2-enoyl-ACP:NAD+ oxidoreductase (A-specific) (EC 1.3.1.0), encoded by unknown gene.
- H+ + Malonyl-acyl-carrierprotein- + 8-methyl-decanoyl-ACP → CO2 + ACP + 10-methyl-3-oxo-dodecanoyl-ACP in the cytosol_0. 8-methyl-decanoyl-ACP:malonyl-[acyl-carrier-protein] C-acyltransferase (decarboxylating) (EC 2.3.1.0), encoded by (kb|g.2971.peg.1191) and (kb|g.2971.peg.1016).
- NADPH + H+ + 10-methyl-3-oxo-dodecanoyl-ACP ⇌ NADP + 10-methyl-3-hydroxy-dodecanoyl-ACP in the cytosol_0. 10-methyl-3-oxo-dodecanoyl-ACP:NADP+ oxidoreductase (EC 1.1.1.0), encoded by kb|g.2971.peg.1699.
- 10-methyl-3-hydroxy-dodecanoyl-ACP ⇌ H2O + 10-methyl-trans-dodec-2-enoyl-ACP in the cytosol_0. 10-methyl-3-hydroxy-dodecanoyl-ACP hydro-lyase (EC 4.2.1.0), encoded by kb|g.2971.peg.796.
- NADH + H+ + 10-methyl-trans-dodec-2-enoyl-ACP → NAD + 10-methyl-dodecanoyl-ACP in the cytosol_0. 10-methyl-trans-dodec-2-enoyl-ACP:NAD+ oxidoreductase (A-specific) (EC 1.3.1.0), encoded by unknown gene.